Methylglyoxal Metabolism in an organism or community that the file does not name
Subsystem of iECED1_1282 (pascalaldo/bigg_models_data), a genome-scale metabolic model of an organism or community that the file does not name. It holds 9 reactions and 8 genes.
The model file names no subsystems; reactions are grouped by the subsystem or pathway that their identifiers have in BiGG, VMH, KEGG or MetaCyc, so a group may be only a fragment of its pathway.

reaction | equation | compartment | EC | gene rule | PMID
Aminoacetone:oxygen oxidoreductase(deaminating)(flavin-containing) | Aminoacetone + H2O + O2 -> Hydrogen peroxide + Methylglyoxal + Ammonium | cytosol | 1.4.3.21, 1.4.3.4, 1.4.3.6 | - | -
aldose reductase (methylglyoxal) | H+ + Methylglyoxal + NADPH -> Acetol + NADP+ | cytosol | 1.1.1, 1.1.1.- | ECED1_3662 or ECED1_0212 or ECED1_1986 or ECED1_3652 | -
glyoxalase III | H2O + Methylglyoxal -> H+ + D-Lactate | cytosol | 4.2.1.130 | - | -
D-Lactaldehyde:NAD+ 1-oxidoreductase | H+ + Methylglyoxal + NADH -> D-Lactaldehyde + NAD+ | cytosol | 1.1.1.78, 1.1.1.79 | ECED1_4651 | -
lacaldehyde reductase (R-propane-1,2-diol forming) | H+ + D-Lactaldehyde + NADH <-> (R)-Propane-1,2-diol + NAD+ | cytosol | 1.1.1.77 | - | -
L-Lactaldehyde:NADP+ 1-oxidoreductase | H+ + Methylglyoxal + NADPH -> L-Lactaldehyde + NADP+ | cytosol | 1.1.1.283, 1.2.1.49 | - | -
lactoylglutathione lyase | Reduced glutathione + Methylglyoxal -> (R)-S-Lactoylglutathione | cytosol | 4.4.1.5 | ECED1_1851 | -
hydroxyacylglutathione hydrolase | H2O + (R)-S-Lactoylglutathione -> Reduced glutathione + H+ + D-Lactate | cytosol | 3.1.2.6 | ECED1_0217 | -
methylglyoxal synthase | Dihydroxyacetone phosphate -> Methylglyoxal + Phosphate | cytosol | 4.2.3.3 | ECED1_0986 | -